GCA_000011065.1 (dienerlab/2026_strain_course): UDP-N-acetylmuramoyl-pentapeptide biosynthesis III (meso-diaminopimelate containing)
Organism: an organism or community that the file does not name
8 reactions and 6 genes.

1. Phosphoenolpyruvate:UDP-N-acetyl-D-glucosamine 1-carboxyvinyl-transferase (rxn00461_c0), EC 2.5.1.7
   Phosphoenolpyruvate + UDP-N-acetylglucosamine -> Phosphate + UDP-N-acetylglucosamine enolpyruvate  (cytosol)
   Genes: AE015928_1_2058

2. UDP-N-acetylmuramate:NADP+ oxidoreductase (rxn02284_c0), EC 1.3.1.98
   H+ + NADH + UDP-N-acetylglucosamine enolpyruvate -> NAD + UDP-MurNAc  (cytosol)
   Genes: AE015928_1_1404

3. UDP-N-acetylmuramate:L-alanine ligase (ADP-forming) (rxn02286_c0), EC 6.3.2.8
   ATP + L-Alanine + UDP-MurNAc -> H+ + ADP + Phosphate + UDP-N-acetylmuramoyl-L-alanine  (cytosol)
   Genes: AE015928_1_3534

4. UDP-N-acetylmuramate:NADP+ oxidoreductase (rxn02285_c0), EC 1.3.1.98
   H+ + NADPH + UDP-N-acetylglucosamine enolpyruvate -> NADP + UDP-MurNAc  (cytosol)
   Genes: AE015928_1_1404

5. D-AlanineD-Alanine ligase (ADP-forming) (rxn00851_c0), EC 6.3.2.4
   ATP + 2 D-Alanine -> H+ + ADP + Phosphate + Ala-Ala  (cytosol)
   Genes: AE015928_1_3806

6. UDP-N-acetylmuramoyl-L-alanyl-D-glutamyl-L-lysine:alanyl-D-alanine ligase (ADP-forming) (rxn03140_c0), EC 6.3.2.10
   ATP + Ala-Ala + UDP-N-acetylmuramoyl-L-alanyl-D-glutamyl-L-lysine -> H+ + ADP + Phosphate + UDP-N-acetylmuramoyl-L-alanyl-D-glutamyl-L-lysyl-D-alanyl-D-alanine  (cytosol)
   Genes: AE015928_1_3737

7. UDP-N-acetylmuramoyl-L-alanyl-D-glutamyl-meso-2,6-diaminoheptanedioate:D-alanyl-D-alanine ligase(ADP-forming) (rxn03164_c0), EC 6.3.2.10
   ATP + Ala-Ala + UDP-N-acetylmuramoyl-L-alanyl-D-gamma-glutamyl-meso-2-6-diaminopimelate -> H+ + ADP + Phosphate + UDP-N-acetylmuramoyl-L-alanyl-D-glutamyl-6-carboxy-L-lysyl-D-alanyl- D-alanine  (cytosol)
   Genes: AE015928_1_3737

8. UDP-N-acetylmuramoyl-L-alanyl-D-glutamate:(L)-meso-2,6-diaminoheptanedioate gamma-ligase (ADP-forming) (rxn02011_c0), EC 6.3.2.13
   ATP + meso-2,6-Diaminopimelate + UDP-N-acetylmuramoyl-L-alanyl-D-glutamate -> H+ + ADP + Phosphate + UDP-N-acetylmuramoyl-L-alanyl-D-gamma-glutamyl-meso-2-6-diaminopimelate  (cytosol)
   Genes: AE015928_1_3541

Genes: AE015928_1_2058, AE015928_1_3806, AE015928_1_3541, AE015928_1_1404, AE015928_1_3534, AE015928_1_3737